Phenylalanine metabolism in Treponema denticola (strain ATCC 35405 / CIP 103919 / DSM 14222)
Subsystem of Path2Models BMID000000141003, a genome-scale metabolic model of Treponema denticola (strain ATCC 35405 / CIP 103919 / DSM 14222). It holds 3 reactions and 2 genes.
The model assigns no subsystems; reactions are grouped by the KEGG pathway of their KEGG reaction, so a group may be only a fragment of its pathway. Arrows are two-way because the pipeline did not curate directions.

1. acetaldehyde:NAD+ oxidoreductase (CoA-acetylating), EC 1.2.1.10
   H(+) + NADH(2-) + acetyl-CoA(4-) ⇌ CoA + acetaldehyde + NAD(+)  (intracellular)
   KEGG R00228

2. Phenylethylalcohol:NAD+ oxidoreductase, EC 1.1.1.1, 1.1.1.90
   H(+) + NADH(2-) + phenylacetaldehyde ⇌ 2-phenylethanol + NAD(+)  (intracellular)
   Genes: MetaCyc_GJ7G_2556_MONOMER
   KEGG R02611

3. (S)-3-hydroxyacyl-CoA:NAD+ oxidoreductase, EC 1.1.1.157, 1.1.1.35
   H(+) + NADH(2-) + 3-oxoadipyl-CoA(5-) ⇌ 3-hydroxyadipyl-CoA + NAD(+)  (intracellular)
   Genes: MetaCyc_GJ7G_621_MONOMER
   KEGG R06941